Metabolic pathways - Microbispora hainanensis (part 6 of 9)
KEGG pathway mhai01100
Organism: Microbispora hainanensis (Prokaryotes > Bacteria > Actinomycetota > Microbispora)
Projected from a reference pathway through KEGG orthologs, so not all of it need apply to this organism.

Further reactions:
- 5-Carboxy-2-pentenoyl-CoA <=> (3S)-3-Hydroxyadipyl-CoA. 5-Carboxy-2-pentenoyl-CoA + H2O <=> (3S)-3-Hydroxyadipyl-CoA (R06942, EC 4.2.1.17). Catalysed by enoyl-CoA hydratase: OHB01_03125, OHB01_05390.
- 3-Oxoadipyl-CoA <=> Succinyl-CoA. Succinyl-CoA + Acetyl-CoA <=> CoA + 3-Oxoadipyl-CoA (R00829, EC 2.3.1.16). Catalysed by acetyl-CoA acyltransferase: OHB01_15825, OHB01_28340, OHB01_31640, OHB01_37765.
- L-Galactose <=> L-Galactono-1,4-lactone. L-Galactose + NAD+ <=> L-Galactono-1,4-lactone + NADH + H+ (R07675, EC 1.1.1.122). Catalysed by D-threo-aldose 1-dehydrogenase: OHB01_32270, OHB01_32390, OHB01_35560.
- Oxaloacetate <=> L-Aspartate. L-Aspartate + 2-Oxoglutarate <=> Oxaloacetate + L-Glutamate (R00355, EC 2.6.1.1). Catalysed by aspartate aminotransferase: OHB01_15885.
- N-Acetyl-L-citrulline <=> L-Citrulline. N-Acetyl-L-citrulline + H2O <=> Acetate + L-Citrulline (R09107, EC 3.5.1.16). Catalysed by acetylornithine deacetylase: OHB01_22895.
- Anthraniloyl-CoA <=> 2-Methylquinolin-4-ol. Anthraniloyl-CoA + 2 Malonyl-CoA <=> 2-Methylquinolin-4-ol + 3 CO2 + 3 CoA (R12049, EC 2.3.1.-). Catalysed by acyl carrier protein: OHB01_01335, OHB01_25090, OHB01_38905.
- Validoxylamine A 7'-phosphate <=> Validoxylamine A. Validoxylamine A 7'-phosphate + H2O <=> Validoxylamine A + Orthophosphate (R11240, EC 3.1.3.101). Catalysed by validoxylamine A 7'-phosphate phosphatase: OHB01_17735.
- Indoleglycerol phosphate <=> Indole. Indoleglycerol phosphate <=> Indole + D-Glyceraldehyde 3-phosphate (R02340, EC 4.2.1.20). Catalysed by tryptophan synthase alpha chain: trpA; tryptophan synthase beta chain: trpB; tryptophan synthase beta chain: OHB01_00090.
- Nitric oxide <=> Nitrous oxide. 2 Nitric oxide + 2 Ferrocytochrome c + 2 H+ <=> Nitrous oxide + 2 Ferricytochrome c + H2O (R00294, EC 1.7.2.5). Catalysed by nitric oxide reductase subunit B: OHB01_31895.
- Acetate <=> Acetyl-CoA. ATP + Acetate + CoA <=> AMP + Diphosphate + Acetyl-CoA (R00235, EC 6.2.1.1). Catalysed by acetyl-CoA synthetase: acs (OHB01_13010).
- D-Glucose 1-phosphate <=> UDP-glucose. UTP + D-Glucose 1-phosphate <=> Diphosphate + UDP-glucose (R00289, EC 2.7.7.9). Catalysed by UTP--glucose-1-phosphate uridylyltransferase: galU (OHB01_05685).
- 5,10-Methylenetetrahydrofolate <=> 5-Methyltetrahydrofolate. 5-Methyltetrahydrofolate + NAD+ <=> 5,10-Methylenetetrahydrofolate + NADH + H+ (R07168, EC 1.5.1.54). Catalysed by methylenetetrahydrofolate reductase (NADH): metF (OHB01_23820).
- 2-Oxo-3-hydroxy-4-phosphobutanoate <=> O-Phospho-4-hydroxy-L-threonine. O-Phospho-4-hydroxy-L-threonine + 2-Oxoglutarate <=> 2-Oxo-3-hydroxy-4-phosphobutanoate + L-Glutamate (R05085, EC 2.6.1.52). Catalysed by phosphoserine aminotransferase: serC.
- Pyridoxine phosphate <=> Pyridoxal phosphate. Pyridoxine phosphate + Oxygen <=> Hydrogen peroxide + Pyridoxal phosphate (R00278, EC 1.4.3.5). Catalysed by pyridoxamine 5'-phosphate oxidase: pdxH (OHB01_15750), OHB01_29810.
- L-4-Hydroxyphenylglycine + L-Arginine + L-Serine <=> Nocardicin G. 5 ATP + 3 L-4-Hydroxyphenylglycine + L-Arginine + L-Serine + H2O <=> 5 AMP + 5 Diphosphate + Nocardicin G + L-4-Hydroxyphenylglycyl-L-arginine (R10880). Catalysed by MbtH protein: OHB01_33145.
- D-Galactonate <=> 2-Dehydro-3-deoxy-D-galactonate. D-Galactonate <=> 2-Dehydro-3-deoxy-D-galactonate + H2O (R03033, EC 4.2.1.6). Catalysed by galactonate dehydratase: dgoD (OHB01_10925), OHB01_27825.
- Nicotine <=> (S)-6-Hydroxynicotine. Nicotine + Acceptor + H2O <=> (S)-6-Hydroxynicotine + Reduced acceptor (R02860, EC 1.5.99.4). Catalysed by nicotine dehydrogenase subunit C: OHB01_11550.
- (R)-Nicotine <=> (R)-6-Hydroxynicotine. (R)-Nicotine + Acceptor + H2O <=> (R)-6-Hydroxynicotine + Reduced acceptor (R07946, EC 1.5.99.4). Catalysed by nicotine dehydrogenase subunit C: OHB01_11550.
- 6-Hydroxypseudooxynicotine <=> 2,6-Dihydroxypseudooxynicotine. 6-Hydroxypseudooxynicotine + Acceptor + H2O <=> 2,6-Dihydroxypseudooxynicotine + Reduced acceptor (R07514, EC 1.5.99.14). Catalysed by 6-hydroxypseudooxynicotine dehydrogenase subunit alpha: OHB01_11540.
- Thiamin monophosphate <=> Thiamine. Thiamin monophosphate + H2O <=> Thiamine + Orthophosphate (R02135, EC 3.1.3.1, 3.1.3.100). Catalysed by alkaline phosphatase: OHB01_27125; ribosome biogenesis GTPase / thiamine phosphate phosphatase: rsgA (OHB01_03810), rsgA (OHB01_37535).
- 2-trans,6-trans-Farnesal <=> Farnesoic acid. 2-trans,6-trans-Farnesal + NAD+ + H2O <=> Farnesoic acid + NADH + H+ (R08146, EC 1.2.1.3). Catalysed by aldehyde dehydrogenase (NAD+): OHB01_00165, OHB01_02470, OHB01_11785, OHB01_14575, OHB01_31605.
- Maleic acid <=> Fumarate (R01087, EC 5.2.1.1). Catalysed by maleate isomerase: OHB01_05420, OHB01_08825.
- L-Threonine <=> 2-Oxobutanoate. L-Threonine <=> 2-Oxobutanoate + Ammonia (R00996, EC 4.3.1.19). Catalysed by threonine dehydratase: ilvA, OHB01_18355.
- (Gal)1 (GlcNAc)2 (S)1 <=> (Gal)1 (GlcNAc)1 (S)1. G13074 + H2O <=> G01391 + N-Acetyl-D-glucosamine (R07809, EC 3.2.1.52). Catalysed by hexosaminidase: OHB01_02120, OHB01_06940, OHB01_08970.
- (Gal)1 (GlcNAc)2 (S)2 <=> (Gal)1 (GlcNAc)1 (S)1. G13073 + H2O <=> G01391 + N-Acetyl-D-glucosamine 6-sulfate (R07810, EC 3.2.1.52). Catalysed by hexosaminidase: OHB01_02120, OHB01_06940, OHB01_08970.
- 7,8-Dihydroneopterin 3'-triphosphate <=> 6-Pyruvoyltetrahydropterin. 7,8-Dihydroneopterin 3'-triphosphate <=> 6-Pyruvoyltetrahydropterin + Triphosphate (R04286, EC 4.2.3.12). Catalysed by 6-pyruvoyltetrahydropterin/6-carboxytetrahydropterin synthase: OHB01_12870.
- 6-Amino-6-deoxyfutalosine <=> Futalosine. 6-Amino-6-deoxyfutalosine + H2O <=> Futalosine + Ammonia (R10695, EC 3.5.4.40). Catalysed by aminodeoxyfutalosine deaminase: OHB01_18195.
- Very-long-chain acyl-CoA <=> Very-long-chain alpha-carboxyacyl-CoA. ATP + Very-long-chain acyl-CoA + HCO3- <=> ADP + Orthophosphate + Very-long-chain alpha-carboxyacyl-CoA (R13256, EC 6.4.1.-). Catalysed by acetyl-CoA/propionyl-CoA/long-chain acyl-CoA carboxylase, biotin carboxylase, biotin carboxyl carrier protein: OHB01_16895, OHB01_25030, OHB01_31580; propionyl-CoA/long-chain acyl-CoA carboxylase carboxyl transferase subunit: OHB01_17165.
- (2R)-3-Sulfolactate <=> 3-Sulfopyruvate. (2R)-3-Sulfolactate + NAD+ <=> 3-Sulfopyruvate + NADH + H+ (R07136, EC 1.1.1.37). Catalysed by malate dehydrogenase: OHB01_01450.
- N(gamma)-Acetyldiaminobutyrate <=> Ectoine. N(gamma)-Acetyldiaminobutyrate <=> H2O + Ectoine (R06979, EC 4.2.1.108). Catalysed by L-ectoine synthase: OHB01_08840.
- 3-Oxopropanoate <=> Acetyl-CoA. 3-Oxopropanoate + CoA + NAD+ <=> Acetyl-CoA + CO2 + NADH + H+ (R00705, EC 1.2.1.18, 1.2.1.27). Catalysed by malonate-semialdehyde dehydrogenase (acetylating) / methylmalonate-semialdehyde dehydrogenase: OHB01_20950.
- 3-Oxopropanoate <=> Acetyl-CoA. 3-Oxopropanoate + CoA + NADP+ <=> Acetyl-CoA + CO2 + NADPH + H+ (R00706, EC 1.2.1.18). Catalysed by malonate-semialdehyde dehydrogenase (acetylating) / methylmalonate-semialdehyde dehydrogenase: OHB01_20950.
- (S)-DNPA <=> 6-Deoxydihydrokalafungin (R06695). Catalysed by enoyl reductase: OHB01_17140.
- L-Ribulose 5-phosphate <=> D-Xylulose 5-phosphate (R05850, EC 5.1.3.4). Catalysed by L-ribulose-5-phosphate 4-epimerase: OHB01_19200, OHB01_39660.
- Acetoacetate <=> (R)-3-Hydroxybutanoate. (R)-3-Hydroxybutanoate + NAD+ <=> Acetoacetate + NADH + H+ (R01361, EC 1.1.1.30). Catalysed by 3-hydroxybutyrate dehydrogenase: OHB01_04870.
- 3-Aminopropanal <=> beta-Alanine. 3-Aminopropanal + NAD+ + H2O <=> beta-Alanine + NADH + H+ (R00904, EC 1.2.1.3). Catalysed by aldehyde dehydrogenase (NAD+): OHB01_00165, OHB01_02470, OHB01_11785, OHB01_14575, OHB01_31605.
- L-Aspartate <=> (2S)-2-Nitrobutanedioate. L-Aspartate + 3 NADPH + 3 H+ + 3 Oxygen <=> (2S)-2-Nitrobutanedioate + 3 NADP+ + 4 H2O (R12907, EC 1.14.13.248). Catalysed by L-aspartate N-monooxygenase (nitrosuccinate-forming): OHB01_08000.
- (2S)-2-Nitrobutanedioate <=> Nitrite. (2S)-2-Nitrobutanedioate <=> Fumarate + Nitrite (R12947, EC 4.3.99.5). Catalysed by nitrosuccinate lyase: pcaB (OHB01_07995), pcaB (OHB01_28505).
- 8-Amino-7-(carboxyamino)nonanoate <=> Dethiobiotin. 8-Amino-7-(carboxyamino)nonanoate + ATP <=> Dethiobiotin + ADP + Orthophosphate (R12934, EC 6.3.3.3). Catalysed by dethiobiotin synthetase: bioD.
- UDP-N-acetyl-alpha-D-glucosamine <=> UDP-N-acetyl-2-amino-2-deoxy-D-glucuronate. UDP-N-acetyl-alpha-D-glucosamine + 2 NAD+ + H2O <=> UDP-N-acetyl-2-amino-2-deoxy-D-glucuronate + 2 NADH + 2 H+ (R00421, EC 1.1.1.136). Catalysed by UDP-N-acetyl-D-glucosamine dehydrogenase: OHB01_12105, OHB01_34025, OHB01_37155.
- Decaprenol phosphate + UDP-N-acetyl-D-glucosamine <=> GlcNAc-pyrophosphoryldecaprenol. UDP-N-acetyl-D-glucosamine + Decaprenol phosphate <=> UMP + GlcNAc-pyrophosphoryldecaprenol (R12075, EC 2.7.8.35). Catalysed by UDP-GlcNAc:undecaprenyl-phosphate/decaprenyl-phosphate GlcNAc-1-phosphate transferase: OHB01_19885, OHB01_34080.
- GDP-mannose <=> GDP-4-dehydro-6-deoxy-D-mannose. GDP-mannose <=> GDP-4-dehydro-6-deoxy-D-mannose + H2O (R00888, EC 4.2.1.47). Catalysed by GDPmannose 4,6-dehydratase: OHB01_03440.
- 1D-myo-Inositol 3-phosphate <=> myo-Inositol. 1D-myo-Inositol 3-phosphate + H2O <=> myo-Inositol + Orthophosphate (R01187, EC 3.1.3.25). Catalysed by myo-inositol-1(or 4)-monophosphatase: OHB01_00975, OHB01_15550, OHB01_24895, OHB01_38060.
- Agmatine <=> Putrescine. Agmatine + H2O <=> Putrescine + Urea (R01157, EC 3.5.3.11). Catalysed by agmatinase: speB (OHB01_19355).
- N4-Acetylaminobutanal <=> 4-Acetamidobutanoate. N4-Acetylaminobutanal + NAD+ + H2O <=> 4-Acetamidobutanoate + NADH + H+ (R05050, EC 1.2.1.3). Catalysed by aldehyde dehydrogenase (NAD+): OHB01_00165, OHB01_02470, OHB01_11785, OHB01_14575, OHB01_31605.
- L-Tyrosine <=> 3,4-Dihydroxy-L-phenylalanine. L-Tyrosine + Oxygen <=> 3,4-Dihydroxy-L-phenylalanine + H2O (R00731, EC 1.14.18.1). Catalysed by tyrosinase: OHB01_37640.
- 2-Oxo-2,3-dihydrofuran-5-acetate <=> 3-Oxoadipate. 2-Oxo-2,3-dihydrofuran-5-acetate + H2O <=> 3-Oxoadipate (R02991, EC 3.1.1.24). Catalysed by 3-oxoadipate enol-lactonase / 4-carboxymuconolactone decarboxylase: pcaD (OHB01_28500).
- 1-Acyl-sn-glycerol 3-phosphate <=> Phosphatidate. Phosphatidate + CoA <=> 1-Acyl-sn-glycerol 3-phosphate + Acyl-CoA (R02241, EC 2.3.1.51). Catalysed by 1-acyl-sn-glycerol-3-phosphate acyltransferase: OHB01_23635, OHB01_30065.
- 1,2-Diacyl-sn-glycerol <=> Triacylglycerol. Triacylglycerol + CoA <=> 1,2-Diacyl-sn-glycerol + Acyl-CoA (R02251, EC 2.3.1.20). Catalysed by wax synthase / diacylglycerol O-acyltransferase: OHB01_30545, OHB01_36665.
- cis-4-Hydroxy-D-proline <=> 1-Pyrroline-4-hydroxy-2-carboxylate. cis-4-Hydroxy-D-proline + Acceptor <=> 1-Pyrroline-4-hydroxy-2-carboxylate + Reduced acceptor (R11428, EC 1.5.99.-). Catalysed by D-hydroxyproline dehydrogenase subunit alpha: OHB01_18645.
- 2,5-Dioxopentanoate <=> 2-Oxoglutarate. 2,5-Dioxopentanoate + NADP+ + H2O <=> 2-Oxoglutarate + NADPH + H+ (R00264, EC 1.2.1.3). Catalysed by aldehyde dehydrogenase (NAD+): OHB01_00165, OHB01_02470, OHB01_11785, OHB01_14575, OHB01_31605.
- Sedoheptulose 7-phosphate <=> D-glycero-alpha-D-manno-Heptose 7-phosphate (R09769, EC 5.3.1.28). Catalysed by D-sedoheptulose 7-phosphate isomerase: OHB01_01265, OHB01_14840, OHB01_14850.
- 1,6-Anhydro-N-acetyl-beta-muramate <=> N-Acetylmuramic acid 6-phosphate. ATP + 1,6-Anhydro-N-acetyl-beta-muramate + H2O <=> ADP + N-Acetylmuramic acid 6-phosphate (R12755, EC 2.7.1.170). Catalysed by anhydro-N-acetylmuramic acid kinase: OHB01_18490.
- Prephenate <=> 3-(4-Hydroxyphenyl)pyruvate. Prephenate + NAD+ <=> 3-(4-Hydroxyphenyl)pyruvate + CO2 + NADH + H+ (R01728, EC 1.3.1.12). Catalysed by prephenate dehydrogenase: OHB01_24990.
- Pectin <=> Pectate. Pectin + n H2O <=> n Methanol + Pectate (R02362, EC 3.1.1.11). Catalysed by pectinesterase: OHB01_11835.
- L-Arogenate <=> L-Phenylalanine. L-Arogenate <=> L-Phenylalanine + H2O + CO2 (R00691, EC 4.2.1.51). Catalysed by prephenate dehydratase: pheA.
- L-Glutamate 5-semialdehyde <=> L-Glutamate. L-Glutamate 5-semialdehyde + NADP+ + H2O <=> L-Glutamate + NADPH + H+ (R13148, EC 1.2.1.88). Catalysed by 1-pyrroline-5-carboxylate dehydrogenase: pruA (OHB01_25425).
- O-Acetyl-L-serine + Hydrogen sulfide <=> L-Cysteine. O-Acetyl-L-serine + Hydrogen sulfide <=> L-Cysteine + Acetate (R00897, EC 2.5.1.47). Catalysed by cysteine synthase: OHB01_33960.
- Sphingosine 1-phosphate <=> Ethanolamine phosphate. Sphingosine 1-phosphate <=> Ethanolamine phosphate + Hexadecenal (R06516, EC 4.1.2.27). Catalysed by sphinganine-1-phosphate aldolase: OHB01_32870.
- Starch <=> D-Glucose 1-phosphate. Starch + Orthophosphate <=> Amylose + D-Glucose 1-phosphate (R02111, EC 2.4.1.1). Catalysed by glycogen phosphorylase: glgP (OHB01_03135).
- UDP-N-acetyl-alpha-D-glucosamine <=> UDP-N-acetyl-D-mannosamine (R00420, EC 5.1.3.14). Catalysed by UDP-N-acetylglucosamine 2-epimerase (non-hydrolysing): wecB (OHB01_12095).
- Hexadecanoic acid <=> Palmitoyl-CoA. ATP + Hexadecanoic acid + CoA <=> AMP + Palmitoyl-CoA + Diphosphate (R01280, EC 6.2.1.3). Catalysed by long-chain-fatty-acid---CoA ligase: OHB01_18295, OHB01_23585, OHB01_39420.
- Ubiquinone + NADH + H+ => Ubiquinol + NAD+. Ubiquinone + NADH + H+ + 4 H+ <=> Ubiquinol + NAD+ + 4 H+ (R11945, EC 7.1.1.2). Catalysed by NADH-quinone oxidoreductase subunit A: OHB01_13490, OHB01_14110; NADH-quinone oxidoreductase subunit B: OHB01_13495, OHB01_14115; NADH-quinone oxidoreductase subunit C: OHB01_13500, OHB01_14120; NADH-quinone oxidoreductase subunit D: OHB01_08265, OHB01_13505; NADH-quinone oxidoreductase subunit E: nuoE (OHB01_13510); NADH-quinone oxidoreductase subunit F: nuoF (OHB01_13515); NADH-quinone oxidoreductase subunit G: OHB01_13520; NADH-quinone oxidoreductase subunit H: nuoH (OHB01_13525), nuoH (OHB01_14125); NADH-quinone oxidoreductase subunit I: nuoI (OHB01_13530), OHB01_14150; NADH-quinone oxidoreductase subunit J: OHB01_13535, OHB01_14155; NADH-quinone oxidoreductase subunit K: nuoK (OHB01_13540), nuoK (OHB01_14160); NADH-quinone oxidoreductase subunit L: nuoL (OHB01_13545), OHB01_14165; NADH-quinone oxidoreductase subunit M: OHB01_13550, OHB01_14175; NADH-quinone oxidoreductase subunit N: nuoN (OHB01_13555), OHB01_14180.
- D-Ribose 5-phosphate <=> 5-Phospho-alpha-D-ribose 1-diphosphate. ATP + D-Ribose 5-phosphate <=> AMP + 5-Phospho-alpha-D-ribose 1-diphosphate (R01049, EC 2.7.6.1). Catalysed by ribose-phosphate pyrophosphokinase: OHB01_05460.
- D-Ribose 5-phosphate + D-Glyceraldehyde 3-phosphate + L-Glutamine <=> Pyridoxal phosphate. D-Ribose 5-phosphate + D-Glyceraldehyde 3-phosphate + L-Glutamine <=> Pyridoxal phosphate + L-Glutamate + 3 H2O + Orthophosphate (R10089, EC 4.3.3.6). Catalysed by pyridoxal 5'-phosphate synthase pdxS subunit: pdxS (OHB01_35160); pyridoxal 5'-phosphate synthase pdxT subunit: pdxT (OHB01_35150).
- 2-Oxoadipate <=> Glutaryl-CoA. 2-Oxoadipate + CoA + NAD+ <=> Glutaryl-CoA + CO2 + NADH + H+ (R01933, EC 1.2.1.-). Catalysed by dihydrolipoyl dehydrogenase: lpdA; 2-oxoglutarate dehydrogenase E2 component (dihydrolipoamide succinyltransferase): OHB01_18900, OHB01_33185.
- Malonyl-[acyl-carrier protein] + Hexadecanoyl-[acp] <=> 3-Oxostearoyl-[acp]. Hexadecanoyl-[acp] + Malonyl-[acyl-carrier protein] <=> 3-Oxostearoyl-[acp] + Acyl-carrier protein + CO2 (R07762, EC 2.3.1.179). Catalysed by 3-oxoacyl-[acyl-carrier-protein] synthase II: OHB01_25085, OHB01_27680, fabF.
- 3-Oxostearoyl-[acp] <=> (3R)-3-Hydroxyoctadecanoyl-[acyl-carrier protein]. 3-Oxostearoyl-[acp] + NADPH + H+ <=> (3R)-3-Hydroxyoctadecanoyl-[acyl-carrier protein] + NADP+ (R07763, EC 1.1.1.100). Catalysed by 3-oxoacyl-[acyl-carrier protein] reductase: OHB01_09415, OHB01_11090, OHB01_19295, OHB01_20790, fabG, OHB01_26610, OHB01_29525, OHB01_31340, OHB01_34200.
- Retinol <=> Retinal. Retinol + NAD+ <=> Retinal + NADH + H+ (R02124, EC 1.1.1.1). Catalysed by alcohol dehydrogenase: OHB01_08355; S-(hydroxymethyl)glutathione dehydrogenase / alcohol dehydrogenase: OHB01_03475, OHB01_20705; alcohol dehydrogenase, propanol-preferring: OHB01_01990, OHB01_36160.
- CoA <=> Acyl-carrier protein. CoA + Apo-[acyl-carrier protein] <=> Adenosine 3',5'-bisphosphate + Acyl-carrier protein (R01625, EC 2.7.8.7, 2.7.8.-). Catalysed by holo-[acyl-carrier protein] synthase: OHB01_01315, OHB01_16215; enterobactin synthetase component D / holo-[acyl-carrier protein] synthase: OHB01_30775; 4'-phosphopantetheinyl transferase: OHB01_25210, OHB01_35465.
- Acyl-carrier protein <=> Pantetheine 4'-phosphate. Acyl-carrier protein + H2O <=> Pantetheine 4'-phosphate + Apo-[acyl-carrier protein] (R01623, EC 3.1.4.14). Catalysed by [acyl-carrier-protein] phosphodiesterase: OHB01_26870.
- Acetoacetyl-CoA <=> Acetoacetate. ATP + Acetoacetate + CoA <=> AMP + Diphosphate + Acetoacetyl-CoA (R01357, EC 6.2.1.16). Catalysed by acetoacetyl-CoA synthetase: OHB01_17815.
- 3-Oxopropanoate <=> beta-Alanine. beta-Alanine + 2-Oxoglutarate <=> 3-Oxopropanoate + L-Glutamate (R00908, EC 2.6.1.19). Catalysed by 4-aminobutyrate aminotransferase: OHB01_20945; 4-aminobutyrate aminotransferase / (S)-3-amino-2-methylpropionate transaminase / 5-aminovalerate transaminase: gabT.
- Propanoyl-CoA <=> Propanoyl phosphate. Propanoyl-CoA + Orthophosphate <=> Propanoyl phosphate + CoA (R00921, EC 2.3.1.8). Catalysed by phosphate acetyltransferase: pta.
- Propanoyl-CoA <=> 2-Methylacetoacetyl-CoA. Propanoyl-CoA + Acetyl-CoA <=> CoA + 2-Methylacetoacetyl-CoA (R00927, EC 2.3.1.16). Catalysed by acetyl-CoA acyltransferase: OHB01_15825, OHB01_28340, OHB01_31640, OHB01_37765.
- Propanoyl-CoA <=> Enzyme N6-(S-propyldihydrolipoyl)lysine. Propanoyl-CoA + Enzyme N6-(dihydrolipoyl)lysine <=> CoA + Enzyme N6-(S-propyldihydrolipoyl)lysine (R10998, EC 2.3.1.168). Catalysed by 2-oxoisovalerate dehydrogenase E2 component (dihydrolipoyl transacylase): OHB01_06780.
- 2-Chloro-3-oxoadipate <=> 2,5-Dichloro-4-oxohex-2-enedioate. 2,5-Dichloro-4-oxohex-2-enedioate + 2 NADH + 2 H+ <=> 2-Chloro-3-oxoadipate + Hydrochloric acid + 2 NAD+ (R06848, EC 1.3.1.32). Catalysed by maleylacetate reductase: OHB01_00315.
- 2,5-Dichloro-4-oxohex-2-enedioate <=> 2,5-Dichloro-carboxymethylenebut-2-en-4-olide. 2,5-Dichloro-carboxymethylenebut-2-en-4-olide + H2O <=> 2,5-Dichloro-4-oxohex-2-enedioate (R06835, EC 3.1.1.45). Catalysed by carboxymethylenebutenolidase: OHB01_35575, OHB01_35775.
- L-Glutamate <=> L-Glutamine. L-Glutamine + H2O <=> L-Glutamate + Ammonia (R00256, EC 3.5.1.2, 6.3.5.5). Catalysed by carbamoyl-phosphate synthase large subunit: carB; carbamoyl-phosphate synthase small subunit: carA; phosphoribosylformylglycinamidine synthase subunit PurQ / glutaminase: purQ.
- L-Glutamate <=> D-Glutamate (R00260, EC 5.1.1.3). Catalysed by glutamate racemase: murI (OHB01_20185).
- 2-Oxoglutarate <=> L-Glutamate. 2 L-Glutamate + NADP+ <=> L-Glutamine + 2-Oxoglutarate + NADPH + H+ (R00114, EC 1.4.1.13). Catalysed by glutamate synthase (NADPH) large chain: gltB; glutamate synthase (NADPH) small chain: OHB01_24665.
- L-Glutamate <=> (S)-1-Pyrroline-5-carboxylate. (S)-1-Pyrroline-5-carboxylate + NAD+ + 2 H2O <=> L-Glutamate + NADH + H+ (R00707, EC 1.2.1.88). Catalysed by 1-pyrroline-5-carboxylate dehydrogenase: pruA.
- 2-Oxoglutarate <=> L-Glutamate. L-Glutamate + NAD+ + H2O <=> 2-Oxoglutarate + Ammonia + NADH + H+ (R00243, EC 1.4.1.2, 1.4.1.3). Catalysed by glutamate dehydrogenase (NAD(P)+): OHB01_22335; glutamate dehydrogenase: OHB01_18120.
- (4R)-4-Hydroxy-2-oxoglutarate <=> L-erythro-4-Hydroxyglutamate. L-erythro-4-Hydroxyglutamate + 2-Oxoglutarate <=> (4R)-4-Hydroxy-2-oxoglutarate + L-Glutamate (R05052, EC 2.6.1.1). Catalysed by aspartate aminotransferase: OHB01_15885.
- L-erythro-4-Hydroxyglutamate <=> L-1-Pyrroline-3-hydroxy-5-carboxylate. L-1-Pyrroline-3-hydroxy-5-carboxylate + NAD+ + 2 H2O <=> L-erythro-4-Hydroxyglutamate + NADH + H+ (R04444, EC 1.2.1.88). Catalysed by 1-pyrroline-5-carboxylate dehydrogenase: pruA.
- L-erythro-4-Hydroxyglutamate <=> L-1-Pyrroline-3-hydroxy-5-carboxylate. L-1-Pyrroline-3-hydroxy-5-carboxylate + NADP+ + 2 H2O <=> L-erythro-4-Hydroxyglutamate + NADPH + H+ (R04445, EC 1.2.1.88). Catalysed by 1-pyrroline-5-carboxylate dehydrogenase: pruA.
- L-erythro-4-Hydroxyglutamate <=> L-4-Hydroxyglutamate semialdehyde. L-erythro-4-Hydroxyglutamate + NADH + H+ <=> L-4-Hydroxyglutamate semialdehyde + NAD+ + H2O (R05051, EC 1.2.1.88). Catalysed by 1-pyrroline-5-carboxylate dehydrogenase: pruA.
- Glyoxylate <=> Glycolate. Glycolate + Acceptor <=> Glyoxylate + Reduced acceptor (R00476, EC 1.1.99.14). Catalysed by glycolate dehydrogenase FAD-linked subunit: OHB01_21985, OHB01_36835; glycolate dehydrogenase FAD-binding subunit: OHB01_21980; glycolate dehydrogenase iron-sulfur subunit: OHB01_21975.
- Glycine <=> L-Threonine. L-Threonine <=> Glycine + Acetaldehyde (R00751, EC 4.1.2.48). Catalysed by threonine aldolase: OHB01_22990.
- Ammonia <=> Carbamoyl phosphate. ATP + Ammonia + HCO3- <=> ADP + Carbamoyl phosphate + H2O (R00150, EC 2.7.2.2). Catalysed by carbamate kinase: OHB01_37305.
- (S)-Lactate <=> Acetate. (S)-Lactate + Oxygen <=> Acetate + CO2 + H2O (R00319, EC 1.13.12.4). Catalysed by lactate 2-monooxygenase: OHB01_01040, OHB01_01240.
- Acetate <=> Acetyl adenylate. ATP + Acetate <=> Diphosphate + Acetyl adenylate (R00316, EC 6.2.1.1). Catalysed by acetyl-CoA synthetase: acs.
- Acetyl adenylate <=> Acetyl-CoA. Acetyl adenylate + CoA <=> AMP + Acetyl-CoA (R00236, EC 6.2.1.1). Catalysed by acetyl-CoA synthetase: acs.
- Acetaldehyde <=> Acetate. Acetaldehyde + NAD+ + H2O <=> Acetate + NADH + H+ (R00710, EC 1.2.1.3). Catalysed by aldehyde dehydrogenase (NAD+): OHB01_00165, OHB01_02470, OHB01_11785, OHB01_14575, OHB01_31605.
- Acetaldehyde <=> Acetate. Acetaldehyde + NADP+ + H2O <=> Acetate + NADPH + H+ (R00711, EC 1.2.1.-). Catalysed by aldehyde dehydrogenase: OHB01_01750.
- (S)-Lactate <=> (R)-Lactate (R01450, EC 5.1.2.1). Catalysed by lactate racemase: larA (OHB01_32395).
- Acetyl phosphate <=> Acetate. Acetyl phosphate + H2O <=> Acetate + Orthophosphate (R00317, EC 3.6.1.7). Catalysed by acylphosphatase: OHB01_02580.
- Pyruvate <=> (R)-Lactate. (R)-Lactate + Acceptor <=> Pyruvate + Reduced acceptor (R00297, EC 1.1.99.6). Catalysed by D-lactate dehydrogenase: OHB01_30800.
- Pyruvate <=> L-Cysteine. L-Cysteine + H2O <=> Hydrogen sulfide + Pyruvate + Ammonia (R00782, EC 4.4.1.13, 4.4.1.28). Catalysed by cysteine-S-conjugate beta-lyase: OHB01_39380; L-cysteine desulfidase: OHB01_02560.
- L-Cystine <=> Thiocysteine. L-Cystine + H2O <=> Pyruvate + Ammonia + Thiocysteine (R02408, EC 4.4.1.13). Catalysed by cysteine-S-conjugate beta-lyase: OHB01_39380.
- L-Cysteate <=> 3-Sulfopyruvate. L-Cysteate + 2-Oxoglutarate <=> 3-Sulfopyruvate + L-Glutamate (R02433, EC 2.6.1.1). Catalysed by aspartate aminotransferase: OHB01_15885.
- D-Alanine <=> D-Alanyl-D-alanine. ATP + 2 D-Alanine <=> ADP + Orthophosphate + D-Alanyl-D-alanine (R01150, EC 6.3.2.4). Catalysed by D-alanine-D-alanine ligase: OHB01_02665, OHB01_09900.
- Pyruvate <=> Mercaptopyruvate. Mercaptopyruvate + Thioredoxin <=> Hydrogen sulfide + Pyruvate + Thioredoxin disulfide (R03105, EC 2.8.1.2). Catalysed by thiosulfate/3-mercaptopyruvate sulfurtransferase: OHB01_15255, OHB01_18795, OHB01_38950.
- Pyruvate <=> Acetate. Pyruvate + Ubiquinone + H2O <=> Acetate + Ubiquinol + CO2 (R03145, EC 1.2.5.1). Catalysed by pyruvate dehydrogenase (quinone): OHB01_27930, OHB01_28725.
- 3-Sulfinylpyruvate <=> 3-Sulfino-L-alanine. 3-Sulfino-L-alanine + 2-Oxoglutarate <=> 3-Sulfinylpyruvate + L-Glutamate (R02619, EC 2.6.1.1). Catalysed by aspartate aminotransferase: OHB01_15885.
- L-Cysteine + [Enzyme]-cysteine <=> [Enzyme]-S-sulfanylcysteine. [Enzyme]-cysteine + L-Cysteine <=> [Enzyme]-S-sulfanylcysteine + L-Alanine (R07460, EC 2.8.1.7). Catalysed by cysteine desulfurase: OHB01_03040, OHB01_23480.
- Mercaptopyruvate <=> L-Cysteine. L-Cysteine + 2-Oxoglutarate <=> Mercaptopyruvate + Glutamate (R00896, EC 2.6.1.1). Catalysed by aspartate aminotransferase: OHB01_15885.
- Phosphoenolpyruvate <=> Pyruvate. Nucleoside triphosphate + Pyruvate <=> NDP + Phosphoenolpyruvate (R02320, EC 2.7.1.40). Catalysed by pyruvate kinase: pyk.
- Phosphoenolpyruvate <=> Enolpyruvoyl-2-diphospho-5'-guanosine. Phosphoenolpyruvate + GTP <=> Enolpyruvoyl-2-diphospho-5'-guanosine + Diphosphate (R12646, EC 2.7.7.105). Catalysed by 2-phospho-L-lactate/phosphoenolpyruvate guanylyltransferase: cofC.
- Enolpyruvoyl-2-diphospho-5'-guanosine <=> Dehydro coenzyme F420-0. Enolpyruvoyl-2-diphospho-5'-guanosine + 7,8-Didemethyl-8-hydroxy-5-deazariboflavin <=> GMP + Dehydro coenzyme F420-0 (R12648, EC 2.7.8.28). Catalysed by LPPG:FO 2-phospho-L-lactate transferase: cofD.
- Dehydro coenzyme F420-0 <=> Coenzyme F420-0. Coenzyme F420-0 + FMN <=> Dehydro coenzyme F420-0 + Reduced FMN (R12720, EC 1.3.8.17). Catalysed by dehydro coenzyme F420 reductase / coenzyme F420-0:L-glutamate ligase / coenzyme F420-1:gamma-L-glutamate ligase: OHB01_17500.
- Oxaloacetate <=> L-Aspartate. L-Aspartate + H2O + Oxygen <=> Oxaloacetate + Ammonia + Hydrogen peroxide (R00357, EC 1.4.3.16). Catalysed by L-aspartate oxidase: OHB01_08220.
- 2-Oxoglutarate <=> Succinyl-CoA. 2-Oxoglutarate + CoA + NAD+ <=> Succinyl-CoA + CO2 + NADH + H+ (R08549, EC 1.2.1.105). Catalysed by dihydrolipoyl dehydrogenase: lpdA; 2-oxoglutarate dehydrogenase E2 component (dihydrolipoamide succinyltransferase): OHB01_18900, OHB01_33185; multifunctional 2-oxoglutarate metabolism enzyme: OHB01_03610.
- D-Glutamate <=> D-Glutamine. D-Glutamine + H2O <=> D-Glutamate + Ammonia (R01579, EC 3.5.1.2). Catalysed by phosphoribosylformylglycinamidine synthase subunit PurQ / glutaminase: purQ.
- (3S)-Citramalyl-CoA <=> Itaconyl-CoA. (3S)-Citramalyl-CoA <=> Itaconyl-CoA + H2O (R02491, EC 4.2.1.56). Catalysed by itaconyl-CoA hydratase: OHB01_26640, OHB01_36725.
- trans,trans-Farnesyl diphosphate <=> (1E,4S,5E,7R)-Germacra-1(10),5-dien-11-ol. trans,trans-Farnesyl diphosphate + H2O <=> (1E,4S,5E,7R)-Germacra-1(10),5-dien-11-ol + Diphosphate (R07647, EC 4.2.3.22). Catalysed by germacradienol/geosmin synthase: OHB01_00735.
- 2-Hydroxy-2,4-pentadienoate <=> 2-Hydroxy-6-oxoocta-2,4,7-trienoate. 2-Hydroxy-6-oxoocta-2,4,7-trienoate + H2O <=> 2-Hydroxy-2,4-pentadienoate + Acrylic acid (R05362, EC 3.7.1.9). Catalysed by 2-hydroxymuconate-semialdehyde hydrolase: OHB01_26475.
- 2-Methylpropanoyl-CoA <=> 2-Methylprop-2-enoyl-CoA. 2-Methylpropanoyl-CoA + Acceptor <=> 2-Methylprop-2-enoyl-CoA + Reduced acceptor (R02661, EC 1.3.8.5, 1.3.8.7). Catalysed by acyl-CoA dehydrogenase: OHB01_00855, OHB01_01050, OHB01_01900, OHB01_25745, OHB01_30400, OHB01_31620, OHB01_31780; short-chain 2-methylacyl-CoA dehydrogenase: OHB01_36995.
- 2-Methylprop-2-enoyl-CoA <=> (S)-3-Hydroxyisobutyryl-CoA. 2-Methylprop-2-enoyl-CoA + H2O <=> (S)-3-Hydroxyisobutyryl-CoA (R04224, EC 4.2.1.17). Catalysed by enoyl-CoA hydratase: OHB01_03125, OHB01_05390.
- (S)-3-Hydroxyisobutyrate <=> (S)-Methylmalonate semialdehyde. (S)-3-Hydroxyisobutyrate + NAD+ <=> (S)-Methylmalonate semialdehyde + NADH + H+ (R05066, EC 1.1.1.31). Catalysed by 3-hydroxyisobutyrate dehydrogenase: OHB01_27920, OHB01_35955.
- (S)-Methylmalonate semialdehyde <=> Propanoyl-CoA. (S)-Methylmalonate semialdehyde + CoA + NAD+ <=> Propanoyl-CoA + CO2 + NADH + H+ (R00935, EC 1.2.1.27). Catalysed by malonate-semialdehyde dehydrogenase (acetylating) / methylmalonate-semialdehyde dehydrogenase: OHB01_20950.
- (S)-Methylmalonate semialdehyde <=> Methylmalonate. (S)-Methylmalonate semialdehyde + NAD+ + H2O <=> Methylmalonate + NADH + H+ (R03869, EC 1.2.1.3). Catalysed by aldehyde dehydrogenase (NAD+): OHB01_00165, OHB01_02470, OHB01_11785, OHB01_14575, OHB01_31605.
- (S)-Methylmalonate semialdehyde <=> L-3-Aminoisobutanoate. L-3-Aminoisobutanoate + 2-Oxoglutarate <=> (S)-Methylmalonate semialdehyde + L-Glutamate (R04188, EC 2.6.1.22). Catalysed by 4-aminobutyrate aminotransferase / (S)-3-amino-2-methylpropionate transaminase / 5-aminovalerate transaminase: gabT.
- 2-Methylpropanoyl-CoA <=> [Dihydrolipoyllysine-residue (2-methylpropanoyl)transferase] S-(2-methylpropanoyl)dihydrolipoyllysine. 2-Methylpropanoyl-CoA + Enzyme N6-(dihydrolipoyl)lysine <=> CoA + [Dihydrolipoyllysine-residue (2-methylpropanoyl)transferase] S-(2-methylpropanoyl)dihydrolipoyllysine (R02662, EC 2.3.1.168). Catalysed by 2-oxoisovalerate dehydrogenase E2 component (dihydrolipoyl transacylase): OHB01_06780.
- D-Phenylalanine <=> Phenylpyruvate. D-Phenylalanine + H2O + Quinone <=> Phenylpyruvate + Ammonia + Hydroquinone (R01374, EC 1.4.5.1). Catalysed by D-amino-acid dehydrogenase: OHB01_03970.
- Phenylpyruvate <=> 2-Hydroxyphenylacetate. Phenylpyruvate + Oxygen <=> 2-Hydroxyphenylacetate + CO2 (R01372, EC 1.13.11.27). Catalysed by 4-hydroxyphenylpyruvate dioxygenase: hppD.
- 2-Phenylacetamide <=> Phenylacetic acid. 2-Phenylacetamide + H2O <=> Phenylacetic acid + Ammonia (R02540, EC 3.5.1.4). Catalysed by amidase: OHB01_00195, OHB01_05440, OHB01_24435, OHB01_29720.
- Benzene-1,2,4-triol <=> 2-Maleylacetate. Benzene-1,2,4-triol + Oxygen <=> 2-Maleylacetate (R03891, EC 1.13.11.37). Catalysed by hydroxyquinol 1,2-dioxygenase: OHB01_00310.
- Benzene-1,2,4-triol <=> 3-Hydroxy-cis,cis-muconate. Benzene-1,2,4-triol + Oxygen <=> 3-Hydroxy-cis,cis-muconate (R04061, EC 1.13.11.37). Catalysed by hydroxyquinol 1,2-dioxygenase: OHB01_00310.
- Maleylpyruvate <=> 3-Fumarylpyruvate (R03868, EC 5.2.1.4). Catalysed by maleylpyruvate isomerase: OHB01_34785.
